Gut microbiome atlas model msp_0328: Biotin metabolism
Organism: [Brachyspira] sp. CAG:484 (metagenomic species pangenome msp_0328)
5 reactions.
The model file names no subsystems; reactions are grouped by the subsystem or pathway that their identifiers have in BiGG, VMH, KEGG or MetaCyc, so a group may be only a fragment of its pathway.

- PPi + Biotinyl-5-AMP → ATP + H+ + BIOT in the cytosol. Biotin:CoA ligase (AMP-forming) (EC 6.2.1.11, 6.3.4.9, 6.3.4.10, 6.3.4.11, 6.3.4.15), no gene assigned.
- ATP + CO2 + 7-8-Diaminononanoate → ADP + Phosphate + 3 H+ + Dethiobiotin in the cytosol. 7,8-Diaminononanoate:carbon-dioxide cyclo-ligase (EC 6.3.3.3), no gene assigned.
- L-Alanine + H+ + Pimeloyl-CoA → CoA + CO2 + 8-Amino-7-oxononanoate in the cytosol. 6-Carboxyhexanoyl-CoA:L-alanine C-carboxyhexanoyltransferase (EC 2.3.1.47), no gene assigned.
- 7-8-Diaminononanoate + S-Adenosyl-4-methylthio-2-oxobutanoate → S-Adenosyl-L-methionine + 8-Amino-7-oxononanoate in the cytosol. S-Adenosyl-L-methionine:8-amino-7-oxononanoate aminotransferase (EC 2.6.1.62), no gene assigned.
- Biotinyl-5-AMP + Apo-[carboxylase] → AMP + Holo-[carboxylase] in the cytosol. Biotinyl-5'-AMP:apo-[carboxylase] ligase (AMP-forming) (EC 6.3.4.9, 6.3.4.10, 6.3.4.11, 6.3.4.15), no gene assigned.